One subsystem of AGORA2 Prevotella nigrescens ATCC 33563, a genome-scale metabolic model of Prevotella nigrescens ATCC 33563, version 2.01: 6 reactions and 6 genes.
Reactions are grouped by the subsystem they have in other AGORA2 strains.

reaction | equation | compartment | EC | gene rule | PMID
arabinose-5-phosphate isomerase | D-ribulose 5-phosphate(2-) <-> D-Arabinose 5-phosphate | cytoplasm | 5.3.1.13 | g.28899.CDS.723 | -
L-arabinose isomerase | L-arabinose <-> L-Ribulose | cytoplasm | 5.3.1.4 | g.28899.CDS.316 | -
D ribose aldose ketose isomerase | D-ribose <-> D-ribulose | cytoplasm | - | g.28899.CDS.996 | -
L-ribulose-5-phosphate 3-epimerase | L-Ribulose 5-phosphate <-> L-Xylulose 5-phosphate | cytoplasm | - | 997352.4.266_38.peg | -
UDPglucoseNAD+ oxidoreductase | H2O + 2 NAD+ + UDPglucose <-> 3 H+ + 2 NADH + UDP-D-glucuronate | cytoplasm | 1.1.1.22 | g.28899.CDS.69 | -
xylose isomerase | aldehydo-D-xylose <-> D-xylulose | cytoplasm | 5.3.1.5 | g.28899.CDS.489 | -

Subsystem: Pentose and glucuronate interconversions